jadomycin biosynthesis in an organism or community that the file does not name
Subsystem of metaCycRxns (SysBioChalmers/RAVEN), a genome-scale metabolic model of an organism or community that the file does not name. It holds 9 reactions.

1. Acetyl-CoA:carbon-dioxide ligase (ADP-forming), EC 6.4.1.2
   Acetyl-CoA + ATP + H2CO3 → ADP + Malonyl-CoA + H+ + Phosphate

2. RXN-11975
   10 Malonyl-CoA + 9 H+ + H2O → 10 CO2 + 10 CoA + 3,5,7,9,11,13,15,17,19-nonaoxoicosanoate

3. RXN-11977
   3,5,7,9,11,13,15,17,19-nonaoxoicosanoate + 3 NADPH + O2 + 4 H+ → CO2 + (3R,4aR,12bR)-3,4a,7,8-tetrahydroxy-3-methyl-2,4,5,12b-tetrahydrotetraphene-1,6-dione + 3 NADP + 5 H2O

4. R09342
   (3R,4aR,12bR)-3,4a,7,8-tetrahydroxy-3-methyl-2,4,5,12b-tetrahydrotetraphene-1,6-dione → 2,3-Dehydro-UWM6 + H2O
   Evidence: PMID 20422670

5. 2,3-dehydro-UWM6 monooxygenase/dehydratase
   2,3-Dehydro-UWM6 + NADH-P-OR-NOP + O2 + H+ → 8-methyltetraphene-1,5,6,11,12-pentol + NAD(P)+ + 2 H2O
   Evidence: PMID 20422670

6. RXN-11983
   8-methyltetraphene-1,5,6,11,12-pentol + O2 → Dehydrorabelomycin + H2O2
   Evidence: PMID 20422670

7. RXN-11984
   Dehydrorabelomycin + O2 → 3-(2-formyl-6-hydroxy-4-methylphenyl)-8-hydroxy-1,4-dioxonaphthalene-2-carboxylate + H+
   Evidence: PMID 15817470

8. jadomycin A synthase
   3-(2-formyl-6-hydroxy-4-methylphenyl)-8-hydroxy-1,4-dioxonaphthalene-2-carboxylate + L-Isoleucine → CO2 + (3aS)-jadomycin A + H2O

9. RXN-11995
   (3aS)-jadomycin A + dTDP-beta-L-digitoxose → Jadomycin B + H+ + dTDP